A KEGG organism pathway
Organism: Stenotrophomonas sp. MYb57 (Prokaryotes > Bacteria > other Gammaproteobacteria > Stenotrophomonas)
Projected from a reference pathway through KEGG orthologs, so not all of it need apply to this organism.

## Interactions and regulation (reference wiring, genes placed by orthology)
* Key: -> activation, -| inhibition, => induced expression, =| repressed expression, --- binding, -+- dissociation, ..> indirect effect, -/- lost interaction, ... state change.
* CLM74_12235 [moaD] --- CLM74_09370 [moeZR]
* CLM74_12235 [moaD] -> CLM74_12230 [MOCS2B]

## Genes
* CLM74_07515: sulfurtransferase [K01011; EC 2.8.1.1, 2.8.1.2]
* CLM74_10690: tRNA 2-thiouridine(34) synthase MnmA [K00566; EC 2.8.1.13]
* CLM74_12230: molybdopterin converting factor subunit 2 protein [K03635; EC 2.8.1.12]
* CLM74_12250: GTP 3',8-cyclase MoaA [K03639; EC 4.1.99.22]
* CLM74_12235: molybdopterin converting factor [K03636]
* CLM74_09370: molybdopterin biosynthesis protein MoeB [K21147; EC 2.7.7.80, 2.7.7.-, 2.8.1.11, 2.8.1.-]
* CLM74_12245: bifunctional molybdenum cofactor biosynthesis protein MoaC/MoaB [K03637; EC 4.6.1.17]
* CLM74_16885: sulfur carrier protein ThiS [K03154]

This pathway is Sulfur relay system - Stenotrophomonas sp. MYb57.
KEGG pathway stem04122
Class: Genetic Information Processing > Folding, sorting and degradation
